Model Exported from COBRA Toolbox (FLAGlab/MetaPeNTACore): L-lysine biosynthesis I
Organism: an organism or community that the file does not name
5 reactions and 8 genes.
The model file names no subsystems; reactions are grouped by the subsystem or pathway that their identifiers have in BiGG, VMH, KEGG or MetaCyc, so a group may be only a fragment of its pathway.

1. L-Aspartate-4-semialdehyde hydro-lyase (adding pyruvate and, EC 4.3.3.7
   pyruvate + L-aspartate 4-semialdehyde => H+ + H2O + (2S,4S)-4-hydroxy-2,3,4,5-tetrahydrodipicolinate  (cytosol)
   Genes: G_PHVUL.010G085500 or G_PHVUL.008G075400

2. ATP:L-aspartate 4-phosphotransferase, EC 2.7.2.4
   ATP + L-aspartate => ADP + L-aspartyl-4-phosphate  (cytosol)
   Genes: G_PHVUL.011G012000 or G_PHVUL.004G070100 or G_PHVUL.001G265600

3. L-Aspartate-4-semialdehyde:NADP+ oxidoreductase (phosphorylating), EC 1.2.1.11
   phosphate + NADP+ + L-aspartate 4-semialdehyde <=> H+ + NADPH + L-aspartyl-4-phosphate  (cytosol)
   Genes: G_PHVUL.002G323900

4. LL-2,6-Diaminoheptanedioate 2-epimerase, EC 5.1.1.7
   L,L-diaminopimelate => meso-diaminopimelate  (cytosol)
   Genes: G_PHVUL.001G170900

5. meso-2,6-Diaminoheptanedioate carboxy-lyase, EC 4.1.1.20
   H+ + meso-diaminopimelate => CO2 + L-lysine  (cytosol)
   Genes: G_PHVUL.001G177300